A KEGG organism pathway
Organism: Methanosphaera sp. BMS (Prokaryotes > Archaea > Methanobacteriota > Methanosphaera)
Genes are placed on KEGG's reference pathway by orthology. The organism may not use every step.
Only part of this genome's gene assignments is listed here.

Genes
* AW729_09550: hypothetical protein [K00560; EC 2.1.1.45]
* AW729_08030: serine hydroxymethyltransferase [K00600; EC 2.1.2.1]

Name of this pathway: Folate transport and metabolism - Methanosphaera sp. BMS
KEGG pathway metb04981
Class: Organismal Systems > Digestive system
